Fatty acid oxidation in Bacillus nov ERR2221302
Subsystem of AGORA2 Bacillus nov ERR2221302, a genome-scale metabolic model of Bacillus nov ERR2221302, version 2.01. It holds 9 reactions and 11 genes.

reaction | equation | compartment | EC | gene rule | PMID
acetyl-CoA C-acyltransferase (butanoyl-CoA) (r) | Acetyl-CoA + Butanoyl-CoA ⇌ 3-Oxohexanoyl-CoA + Coenzyme A | cytosol | 2.3.1.16 | ERR2221302.contigs.RAST.CDS.4433 or (ERR2221302.contigs.RAST.CDS.1907 or ERR2221302.contigs.RAST.CDS.6337 or ERR2221302.contigs.RAST.CDS.5381) or (ERR2221302.contigs.RAST.CDS.5381 or ERR2221302.contigs.RAST.CDS.6337 or ERR2221302.contigs.RAST.CDS.1907) | -
acetyl-CoA C-acyltransferase (hexanoyl-CoA) (r) | Acetyl-CoA + Hexanoyl-CoA (n-C6:0CoA) ⇌ 3-Oxooctanoyl-CoA + Coenzyme A | cytosol | 2.3.1.16 | ERR2221302.contigs.RAST.CDS.4433 or (ERR2221302.contigs.RAST.CDS.6337 or ERR2221302.contigs.RAST.CDS.1907 or ERR2221302.contigs.RAST.CDS.5381) | -
acetyl-CoA C-acyltransferase (octanoyl-CoA) (r) | Acetyl-CoA + Octanoyl-CoA (n-C8:0CoA) ⇌ 3-Oxodecanoyl-CoA + Coenzyme A | cytosol | 2.3.1.16 | ERR2221302.contigs.RAST.CDS.4433 or (ERR2221302.contigs.RAST.CDS.1907 or ERR2221302.contigs.RAST.CDS.6337 or ERR2221302.contigs.RAST.CDS.5381) | -
acetyl-CoA C-acyltransferase (decanoyl-CoA) (r) | Acetyl-CoA + Decanoyl-CoA (n-C10:0CoA) ⇌ 3-Oxododecanoyl-CoA + Coenzyme A | cytosol | 2.3.1.16 | ERR2221302.contigs.RAST.CDS.4433 or (ERR2221302.contigs.RAST.CDS.6337 or ERR2221302.contigs.RAST.CDS.1907 or ERR2221302.contigs.RAST.CDS.5381) | -
acetyl-CoA C-acyltransferase (dodecanoyl-CoA) (r) | Acetyl-CoA + Dodecanoyl-CoA (n-C12:0CoA) ⇌ 3-Oxotetradecanoyl-CoA + Coenzyme A | cytosol | 2.3.1.16 | ERR2221302.contigs.RAST.CDS.4433 or (ERR2221302.contigs.RAST.CDS.5381 or ERR2221302.contigs.RAST.CDS.1907 or ERR2221302.contigs.RAST.CDS.6337) | -
acetyl-CoA C-acyltransferase (tetradecanoyl-CoA) (r) | Acetyl-CoA + Tetradecanoyl-CoA (n-C14:0CoA) ⇌ 3-oxopalmitoyl-CoA(4-) + Coenzyme A | cytosol | 2.3.1.16 | ERR2221302.contigs.RAST.CDS.4433 or (ERR2221302.contigs.RAST.CDS.6337 or ERR2221302.contigs.RAST.CDS.1907 or ERR2221302.contigs.RAST.CDS.5381) | -
Acetyl Coenzyme A Carboxylase | Acetyl-CoA + ATP + Bicarbonate → ADP + proton + Malonyl-CoA + hydrogenphosphate | cytosol | 6.4.1.2 | ERR2221302.contigs.RAST.CDS.2239 or ERR2221302.contigs.RAST.CDS.1981 | -
Malonyl Coenzyme A-Acp Transacylase | acyl carrier protein + Malonyl-CoA ⇌ Coenzyme A + Malonyl-[acyl-carrier protein] | cytosol | 2.3.1.85 | ERR2221302.contigs.RAST.CDS.1205 or ERR2221302.contigs.RAST.CDS.5554 or ERR2221302.contigs.RAST.CDS.1200 | -
Acetyl Coenzyme A Acp Transacylase | acyl carrier protein + Acetyl-CoA ⇌ Acetyl-ACP + Coenzyme A | cytosol | 2.3.1.38 | ERR2221302.contigs.RAST.CDS.4695 and ERR2221302.contigs.RAST.CDS.4696 | -